A KEGG organism pathway
Organism: Streptococcus agalactiae COH1 (Prokaryotes > Bacteria > Bacilli > Streptococcus)
Projected from a reference pathway through KEGG orthologs, so not all of it need apply to this organism.

[Reactions]
- Succinate semialdehyde => Succinate. Succinate semialdehyde + NAD+ + H2O <=> Succinate + NADH + H+ (R00713, EC 1.2.1.16). Catalysed by succinate-semialdehyde dehydrogenase / glutarate-semialdehyde dehydrogenase: GBSCOH1_1031.
- Succinate semialdehyde => Succinate. Succinate semialdehyde + NADP+ + H2O <=> Succinate + NADPH + H+ (R00714, EC 1.2.1.16, 1.2.1.79). Catalysed by succinate-semialdehyde dehydrogenase / glutarate-semialdehyde dehydrogenase: GBSCOH1_1031.
- L-Glutamate <=> Ammonia + 2-Oxoglutarate. L-Glutamate + NADP+ + H2O <=> 2-Oxoglutarate + Ammonia + NADPH + H+ (R00248, EC 1.4.1.4). Catalysed by glutamate dehydrogenase (NADP+): GBSCOH1_1195.
- L-Glutamate => L-Glutamine. ATP + L-Glutamate + Ammonia <=> ADP + Orthophosphate + L-Glutamine (R00253, EC 6.3.1.2). Catalysed by glutamine synthetase: GBSCOH1_1609.
- L-Glutamine => Ammonia + L-Glutamate. L-Glutamine + H2O <=> L-Glutamate + Ammonia (R00256, EC 6.3.5.5). Catalysed by carbamoyl-phosphate synthase large subunit: GBSCOH1_1223, GBSCOH1_0952; carbamoyl-phosphate synthase small subunit: GBSCOH1_1224, GBSCOH1_0953.
- L-Glutamine => Carbamoyl phosphate. 2 ATP + L-Glutamine + HCO3- + H2O <=> 2 ADP + Orthophosphate + L-Glutamate + Carbamoyl phosphate (R00575, EC 6.3.5.5). Catalysed by carbamoyl-phosphate synthase large subunit: GBSCOH1_1223, GBSCOH1_0952; carbamoyl-phosphate synthase small subunit: GBSCOH1_1224, GBSCOH1_0953.
- L-Glutamine => D-Glucosamine 6-phosphate. L-Glutamine + D-Fructose 6-phosphate <=> L-Glutamate + D-Glucosamine 6-phosphate (R00768, EC 2.6.1.16). Catalysed by glutamine---fructose-6-phosphate transaminase (isomerizing): GBSCOH1_0844.
- L-Glutamine => 5-Phosphoribosylamine. 5-Phosphoribosylamine + Diphosphate + L-Glutamate <=> L-Glutamine + 5-Phospho-alpha-D-ribose 1-diphosphate + H2O (R01072, EC 2.4.2.14). Catalysed by amidophosphoribosyltransferase: GBSCOH1_0025.
- L-Alanine <=> Pyruvate. L-Alanine + 2-Oxoglutarate <=> Pyruvate + L-Glutamate (R00258, EC 2.6.1.2). Catalysed by alanine-synthesizing transaminase: GBSCOH1_1527.
- L-Aspartate => L-Asparagine. ATP + L-Aspartate + Ammonia <=> AMP + Diphosphate + L-Asparagine (R00483, EC 6.3.1.1). Catalysed by aspartate--ammonia ligase: GBSCOH1_0434.
- L-Asparagine => L-Aspartate. L-Asparagine + H2O <=> L-Aspartate + Ammonia (R00485, EC 3.5.1.1). Catalysed by L-asparaginase: GBSCOH1_1530.
- L-Asparagine => 2-Oxosuccinamate. L-Asparagine + 2-Oxo acid <=> 2-Oxosuccinamate + L-Amino acid (R01346, EC 2.6.1.14). Catalysed by asparagine---oxo-acid transaminase: GBSCOH1_0511.
- L-Aspartate => N6-(1,2-Dicarboxyethyl)-AMP. GTP + IMP + L-Aspartate <=> GDP + Orthophosphate + N6-(1,2-Dicarboxyethyl)-AMP (R01135, EC 6.3.4.4). Catalysed by adenylosuccinate synthase: GBSCOH1_1665.
- N6-(1,2-Dicarboxyethyl)-AMP => Fumarate. N6-(1,2-Dicarboxyethyl)-AMP <=> Fumarate + AMP (R01083, EC 4.3.2.2). Catalysed by adenylosuccinate lyase: GBSCOH1_0047.
- L-Aspartate => N-Carbamoyl-L-aspartate. Carbamoyl phosphate + L-Aspartate <=> Orthophosphate + N-Carbamoyl-L-aspartate (R01397, EC 2.1.3.2). Catalysed by aspartate carbamoyltransferase catalytic subunit: GBSCOH1_0954.
- L-Aspartate => N-(L-Arginino)succinate. ATP + L-Citrulline + L-Aspartate <=> AMP + Diphosphate + N-(L-Arginino)succinate (R01954, EC 6.3.4.5). Catalysed by argininosuccinate synthase: GBSCOH1_0126.
- N-(L-Arginino)succinate => Fumarate. N-(L-Arginino)succinate <=> Fumarate + L-Arginine (R01086, EC 4.3.2.1). Catalysed by argininosuccinate lyase: GBSCOH1_0127.

Name of this pathway: Alanine, aspartate and glutamate metabolism - Streptococcus agalactiae COH1
KEGG pathway sagt00250
Class: Metabolism > Amino acid metabolism
